Transport, extracellular in Bacillus mycoides ATCC 6462
Subsystem of EMBL GEMs Bacillus mycoides ATCC 6462, a genome-scale metabolic model of Bacillus mycoides ATCC 6462. It holds 51 reactions and 50 genes.
The model file names no subsystems; reactions are grouped by the subsystem or pathway that their identifiers have in BiGG, VMH, KEGG or MetaCyc, so a group may be only a fragment of its pathway.

reaction | equation | compartment | EC | gene rule | PMID
4 aminobutyrate reversible transport in via proton symport | 4-Aminobutanoate [extracellular space] + H+ [extracellular space] <-> 4-Aminobutanoate [cytosol] + H+ [cytosol] | several | - | WP_000360102.1 | -
Acetoacetate transport via proton symport | Acetoacetate [extracellular space] + H+ [extracellular space] <-> Acetoacetate [cytosol] + H+ [cytosol] | several | - | WP_003190436.1 | -
Acetaldehyde reversible transport | Acetaldehyde [extracellular space] <-> Acetaldehyde [cytosol] | several | - | none (spontaneous) | -
N-acetylneuraminate proton symport | N-Acetylneuraminate [extracellular space] + H+ [extracellular space] -> N-Acetylneuraminate [cytosol] + H+ [cytosol] | several | - | WP_002185536.1 or WP_016127605.1 | -
L alanine reversible transport via proton symport | L-Alanine [extracellular space] + H+ [extracellular space] <-> L-Alanine [cytosol] + H+ [cytosol] | several | - | EXW63_RS02495 [WP_002012784_1] or EXW63_RS10835 [WP_002125208_1] or WP_033713841.1 | -
Alanine-Sodium symporter | L-Alanine [extracellular space] + Sodium [extracellular space] -> L-Alanine [cytosol] + Sodium [cytosol] | several | - | EXW63_RS02495 [WP_002012784_1] | -
L arganine reversible transport via proton symport | L-Arginine [extracellular space] + H+ [extracellular space] -> L-Arginine [cytosol] + H+ [cytosol] | several | - | WP_002124809.1 or EXW63_RS10810 [WP_002125217_1] or WP_002125494.1 | -
L-asparate transport via proton symport (3 H) | L-Aspartate [extracellular space] + 3 H+ [extracellular space] -> L-Aspartate [cytosol] + 3 H+ [cytosol] | several | - | WP_002029556.1 | -
Butyrate transport via proton symport, reversible | Butyrate (n-C4:0) [extracellular space] + H+ [extracellular space] <-> Butyrate (n-C4:0) [cytosol] + H+ [cytosol] | several | - | WP_003190436.1 | -
Benzoate transport (diffusion) | Benzoate [extracellular space] <-> Benzoate [cytosol] | several | - | none (spontaneous) | -
Lysine/Cadaverine antiporter | 1,5-Diaminopentane [cytosol] + H+ [extracellular space] + L-Lysine [extracellular space] -> H+ [cytosol] + L-Lysine [cytosol] + 1,5-Diaminopentane [extracellular space] | several | - | - | -
CO2 transporter via diffusion | CO2 [extracellular space] <-> CO2 [cytosol] | several | - | none (spontaneous) | -
Cytidine transport in via sodium symport | Cytidine [extracellular space] + Sodium [extracellular space] -> Cytidine [cytosol] + Sodium [cytosol] | several | - | WP_002063580.1 | -
Deoxyadenosine transport in via proton symport | Deoxyadenosine [extracellular space] + H+ [extracellular space] -> Deoxyadenosine [cytosol] + H+ [cytosol] | several | - | WP_002184694.1 | -
Deoxycytidine transport in via proton symport | Deoxycytidine [extracellular space] + H+ [extracellular space] -> Deoxycytidine [cytosol] + H+ [cytosol] | several | - | WP_002127907.1 or WP_002184643.1 or WP_002184694.1 or WP_003188561.1 | -
D lactate transport via proton symport | H+ [extracellular space] + D-Lactate [extracellular space] <-> H+ [cytosol] + D-Lactate [cytosol] | several | - | WP_003192428.1 | -
Deoxyribose transport via ABC system | ATP [cytosol] + H2O [cytosol] + Deoxyribose [extracellular space] -> ADP [cytosol] + H+ [cytosol] + Phosphate [cytosol] + Deoxyribose [cytosol] | several | - | EXW63_RS10685 [WP_002029798_1] and rbsD [WP_002125248_1] and WP_002125250.1 and WP_033733757.1 | -
Deoxyuridine transport in via proton symport | Deoxyuridine [extracellular space] + H+ [extracellular space] -> Deoxyuridine [cytosol] + H+ [cytosol] | several | - | WP_002184694.1 | -
Ethanolamine transport via diffusion  extracellular | Ethanolamine [extracellular space] <-> Ethanolamine [cytosol] | several | - | - | -
Fumarate transport via proton symport (3 H) | Fumarate [extracellular space] + 3 H+ [extracellular space] -> Fumarate [cytosol] + 3 H+ [cytosol] | several | - | WP_002029556.1 | -
Glycolate transport via proton symport, reversible | Glycolate [extracellular space] + H+ [extracellular space] <-> Glycolate [cytosol] + H+ [cytosol] | several | - | WP_003188030.1 or WP_003192428.1 | -
Glycerol transport via channel | Glycerol [cytosol] <-> Glycerol [extracellular space] | several | - | WP_002125755.1 | -
Glycine reversible transport via proton symport | Glycine [extracellular space] + H+ [extracellular space] <-> Glycine [cytosol] + H+ [cytosol] | several | - | EXW63_RS02495 [WP_002012784_1] or WP_002167898.1 | -
Guanine reversible transport via proton symport | Guanine [extracellular space] + H+ [extracellular space] -> Guanine [cytosol] + H+ [cytosol] | several | - | WP_002029878.1 or EXW63_RS12525 [WP_002091603_1] | -
H2O transport via diffusion | H2O [extracellular space] <-> H2O [cytosol] | several | - | EXW63_RS18980 [WP_002067333_1] (can also be spontaneous) | -
H2St | Hydrogen sulfide [extracellular space] <-> Hydrogen sulfide [cytosol] | several | - | none (spontaneous) | -
Hypoxanthine reversible transport via proton symport | H+ [extracellular space] + Hypoxanthine [extracellular space] -> H+ [cytosol] + Hypoxanthine [cytosol] | several | - | WP_002029878.1 or EXW63_RS12525 [WP_002091603_1] | -
Potassium reversible transport  via proton symport | H+ [extracellular space] + Potassium [extracellular space] -> H+ [cytosol] + Potassium [cytosol] | several | - | EXW63_RS21560 [WP_000504033_1] or WP_002185283.1 or (EXW63_RS21560 [WP_000504033_1] and EXW63_RS07460 [WP_002126155_1]) or (EXW63_RS16245 [WP_001026068_1] and EXW63_RS07080 [WP_002168825_1]) | -
L lactate reversible transport via proton symport | H+ [extracellular space] + L-Lactate [extracellular space] <-> H+ [cytosol] + L-Lactate [cytosol] | several | - | WP_003188030.1 or WP_003192428.1 | -
L lysine reversible transport via proton symport | H+ [extracellular space] + L-Lysine [extracellular space] -> H+ [cytosol] + L-Lysine [cytosol] | several | - | EXW63_RS26185 [WP_002013597_1] | -
Malate transport via proton symport (3 H) | 3 H+ [extracellular space] + L-Malate [extracellular space] -> 3 H+ [cytosol] + L-Malate [cytosol] | several | - | WP_002029556.1 | -
Sodium proton antiporter  HNA is 11 | Sodium [cytosol] + H+ [extracellular space] -> H+ [cytosol] + Sodium [extracellular space] | several | - | WP_002128996.1 or WP_002129832.1 or WP_002169140.1 or WP_002186317.1 | -
Sodium proton antiporter (H:NA is 1.5) | 2 Sodium [cytosol] + 3 H+ [extracellular space] -> 3 H+ [cytosol] + 2 Sodium [extracellular space] | several | - | WP_002014950.1 | -
Ammonia reversible transport | Ammonium [extracellular space] <-> Ammonium [cytosol] | several | - | WP_003187921.1 (can also be spontaneous) | -
NMN permease | NMN [extracellular space] -> NMN [cytosol] | several | - | WP_003186951.1 | -
NO transport (diffusion) | Nitric oxide [extracellular space] <-> Nitric oxide [cytosol] | several | - | - | -
O2 transport  diffusion | O2 [extracellular space] <-> O2 [cytosol] | several | - | none (spontaneous) | -
Phosphate reversible transport via symport | H+ [extracellular space] + Phosphate [extracellular space] <-> H+ [cytosol] + Phosphate [cytosol] | several | - | EXW63_RS06765 [WP_002126356_1] | -
Pantothenate reversible transport via proton symport | H+ [extracellular space] + (R)-Pantothenate [extracellular space] <-> H+ [cytosol] + (R)-Pantothenate [cytosol] | several | - | WP_080564364.1 | -
Pantothenate sodium symporter | Sodium [extracellular space] + (R)-Pantothenate [extracellular space] <-> Sodium [cytosol] + (R)-Pantothenate [cytosol] | several | - | panF [WP_002087740_1] | -
L proline reversible transport via proton symport | H+ [extracellular space] + L-Proline [extracellular space] <-> H+ [cytosol] + L-Proline [cytosol] | several | - | WP_002125290.1 or WP_002125303.1 or WP_002125993.1 | -
Putrescine/ornithine antiporter | Ornithine [cytosol] + Putrescine [extracellular space] <-> Putrescine [cytosol] + Ornithine [extracellular space] | several | - | WP_002167429.1 | -
Spermidine transport out via proton antiport | Spermidine [cytosol] + H+ [extracellular space] -> H+ [cytosol] + Spermidine [extracellular space] | several | - | EXW63_RS09720 [WP_002125479_1] | -
Succintate transport via proton symport (3 H) | 3 H+ [extracellular space] + Succinate [extracellular space] -> 3 H+ [cytosol] + Succinate [cytosol] | several | - | WP_002029556.1 | -
Succinate transport via proton symport | H+ [extracellular space] + Succinate [extracellular space] <-> H+ [cytosol] + Succinate [cytosol] | several | - | WP_002029556.1 | -
Thymidine transport in via sodium symport | Sodium [extracellular space] + Thymidine [extracellular space] -> Sodium [cytosol] + Thymidine [cytosol] | several | - | WP_002063580.1 | -
Thiamine transport in via proton symport | H+ [extracellular space] + Thiamin [extracellular space] -> H+ [cytosol] + Thiamin [cytosol] | several | - | - | -
Urea transport via facilitate diffusion | Urea [extracellular space] <-> Urea [cytosol] | several | - | WP_002068662.1 | -
Uridine transport in via proton symport | H+ [extracellular space] + Uridine [extracellular space] -> H+ [cytosol] + Uridine [cytosol] | several | - | WP_002127907.1 or WP_002184643.1 or WP_002184694.1 or WP_003188561.1 | -
Uridine transport in via sodium symport | Sodium [extracellular space] + Uridine [extracellular space] -> Sodium [cytosol] + Uridine [cytosol] | several | - | WP_002063580.1 | -
Xanthine reversible transport | Xanthine [extracellular space] <-> Xanthine [cytosol] | several | - | WP_002184683.1 | -

Genes: WP_000360102.1, WP_003190436.1, WP_002185536.1, WP_016127605.1, EXW63_RS02495, EXW63_RS10835, WP_033713841.1, WP_002124809.1, EXW63_RS10810, WP_002125494.1, WP_002029556.1, WP_002063580.1, WP_002184694.1, WP_002127907.1, WP_002184643.1, WP_003188561.1, WP_003192428.1, EXW63_RS10685, rbsD, WP_002125250.1, WP_033733757.1, WP_003188030.1, WP_002125755.1, WP_002167898.1, WP_002029878.1, EXW63_RS12525, EXW63_RS18980, EXW63_RS21560, WP_002185283.1, EXW63_RS07460, EXW63_RS16245, EXW63_RS07080, EXW63_RS26185, WP_002128996.1, WP_002129832.1, WP_002169140.1, WP_002186317.1, WP_002014950.1, WP_003187921.1, WP_003186951.1, EXW63_RS06765, WP_080564364.1, panF, WP_002125290.1, WP_002125303.1, WP_002125993.1, WP_002167429.1, EXW63_RS09720, WP_002068662.1, WP_002184683.1